glycolysis IV (plant cytosol) in [Clostridium] innocuum
Subsystem of Clostridium_innocuum_HFG2 (aitorres2/Analysis-of-Metabolic-Interactions-in-a-Synthetic-Consortium-Including-Butyrogenic-Gut-Microbes), a genome-scale metabolic model of [Clostridium] innocuum. It holds 36 reactions and 12 genes.

1. 2-phospho-D-glycerate hydro-lyase (phosphoenolpyruvate-forming), EC 4.2.1.11
   2-Phospho-D-glycerate ⇌ H2O + Phosphoenolpyruvate  (cytosol)
   Genes: contig_53_288863_287571

2. ATP:pyruvate 2-O-phosphotransferase, EC 2.7.1.40
   H+ + ADP + Phosphoenolpyruvate → Pyruvate + ATP  (cytosol)
   Genes: contig_36_76800_75406

3. GTP:pyruvate 2-O-phosphotransferase, EC 2.7.1.40
   H+ + Phosphoenolpyruvate + GDP → Pyruvate + GTP  (cytosol)
   Genes: contig_36_76800_75406

4. CTP:pyruvate 2-O-phosphotransferase, EC 2.7.1.40
   H+ + Phosphoenolpyruvate + CDP → Pyruvate + CTP  (cytosol)
   Genes: contig_36_76800_75406

5. CTP:D-fructose-6-phosphate 1-phosphotransferase, EC 2.7.1.11
   CTP + D-fructose-6-phosphate → H+ + CDP + D-fructose-1,6-bisphosphate  (cytosol)
   Genes: contig_36_77824_76868

6. D-fructose-1,6-bisphosphate D-glyceraldehyde-3-phosphate-lyase (glycerone-phosphate-forming), EC 4.1.2.13, 4.1.2.7
   D-fructose-1,6-bisphosphate ⇌ Glycerone-phosphate + Glyceraldehyde3-phosphate  (cytosol)
   Genes: contig_19_170233_169370 or contig_5_70336_69455

7. D-glyceraldehyde-3-phosphate aldose-ketose-isomerase, EC 5.3.1.1
   Glyceraldehyde3-phosphate ⇌ Glycerone-phosphate  (cytosol)
   Genes: contig_20_12102_11371

8. Sedoheptulose 1,7-bisphosphate D-glyceraldehyde-3-phosphate-lyase, EC 4.1.2.13, 4.1.2.7
   Sedoheptulose 1,7-bisphosphate ⇌ Glycerone-phosphate + D-Erythrose4-phosphate  (cytosol)
   Genes: contig_19_170233_169370 or contig_5_70336_69455

9. D-Fructose 1-phosphate D-glyceraldehyde-3-phosphate-lyase, EC 4.1.2.13, 4.1.2.7
   D-fructose-1-phosphate ⇌ Glycerone-phosphate + D-Glyceraldehyde  (cytosol)
   Genes: contig_19_170233_169370 or contig_5_70336_69455

10. beta-D-fructose-1,6-bisphosphate D-glyceraldehyde-3-phosphate-lyase (glycerone-phosphate-forming), EC 4.1.2.13, 4.1.2.7
   1,6-di-O-phosphonato-beta-D-fructofuranose ⇌ Glycerone-phosphate + Glyceraldehyde3-phosphate  (cytosol)
   Genes: contig_19_170233_169370 or contig_5_70336_69455

11. D-Glyceraldehyde-3-phosphate:NAD+ oxidoreductase(phosphorylating), EC 1.2.1.12
   Phosphate + NAD + Glyceraldehyde3-phosphate ⇌ H+ + NADH + 1,3-Bisphospho-D-glycerate  (cytosol)
   Genes: contig_53_297218_296208

12. ATP:3-phospho-D-glycerate 1-phosphotransferase, EC 2.7.2.3
   ATP + 3-Phosphoglycerate ⇌ ADP + 1,3-Bisphospho-D-glycerate  (cytosol)
   Genes: contig_20_13302_12133

13. CTP:Sedoheptulose 7-phosphate 1-phosphotransferase, EC 2.7.1.11
   CTP + Sedoheptulose7-phosphate → H+ + CDP + Sedoheptulose 1,7-bisphosphate  (cytosol)
   Genes: contig_36_77824_76868

14. CTP:D-Tagatose 6-phosphate 1-phosphotransferase, EC 2.7.1.11
   CTP + D-Tagatose 6-phosphate → H+ + CDP + D-Tagatose 1,6-biphosphate  (cytosol)
   Genes: contig_36_77824_76868

15. CTP:D-fructose-6-phosphate 1-phosphotransferase, EC 2.7.1.11
   CTP + 6-O-phosphonato-beta-D-fructofuranose → H+ + CDP + 1,6-di-O-phosphonato-beta-D-fructofuranose  (cytosol)
   Genes: contig_36_77824_76868

16. UTP:pyruvate 2-O-phosphotransferase, EC 2.7.1.40
   H+ + UDP + Phosphoenolpyruvate → Pyruvate + UTP  (cytosol)
   Genes: contig_36_76800_75406

17. UTP:D-fructose-6-phosphate 1-phosphotransferase, EC 2.7.1.11
   UTP + D-fructose-6-phosphate → H+ + UDP + D-fructose-1,6-bisphosphate  (cytosol)
   Genes: contig_36_77824_76868

18. UTP:Sedoheptulose 7-phosphate 1-phosphotransferase, EC 2.7.1.11
   UTP + Sedoheptulose7-phosphate → H+ + UDP + Sedoheptulose 1,7-bisphosphate  (cytosol)
   Genes: contig_36_77824_76868

19. UTP:D-Tagatose 6-phosphate 1-phosphotransferase, EC 2.7.1.11
   UTP + D-Tagatose 6-phosphate → H+ + UDP + D-Tagatose 1,6-biphosphate  (cytosol)
   Genes: contig_36_77824_76868

20. UTP:D-fructose-6-phosphate 1-phosphotransferase, EC 2.7.1.11
   UTP + 6-O-phosphonato-beta-D-fructofuranose → H+ + UDP + 1,6-di-O-phosphonato-beta-D-fructofuranose  (cytosol)
   Genes: contig_36_77824_76868

21. ITP:pyruvate 2-O-phosphotransferase, EC 2.7.1.40
   H+ + Phosphoenolpyruvate + IDP → Pyruvate + ITP  (cytosol)
   Genes: contig_36_76800_75406

22. ITP:D-fructose-6-phosphate 1-phosphotransferase, EC 2.7.1.11
   ITP + D-fructose-6-phosphate → H+ + IDP + D-fructose-1,6-bisphosphate  (cytosol)
   Genes: contig_36_77824_76868

23. ITP:Sedoheptulose 7-phosphate 1-phosphotransferase, EC 2.7.1.11
   ITP + Sedoheptulose7-phosphate → H+ + IDP + Sedoheptulose 1,7-bisphosphate  (cytosol)
   Genes: contig_36_77824_76868

24. ITP:D-Tagatose 6-phosphate 1-phosphotransferase, EC 2.7.1.11
   ITP + D-Tagatose 6-phosphate → H+ + IDP + D-Tagatose 1,6-biphosphate  (cytosol)
   Genes: contig_36_77824_76868

25. ITP:D-fructose-6-phosphate 1-phosphotransferase, EC 2.7.1.11
   ITP + 6-O-phosphonato-beta-D-fructofuranose → H+ + IDP + 1,6-di-O-phosphonato-beta-D-fructofuranose  (cytosol)
   Genes: contig_36_77824_76868

26. dATP:pyruvate 2-O-phosphotransferase, EC 2.7.1.40
   H+ + Phosphoenolpyruvate + dADP → Pyruvate + dATP  (cytosol)
   Genes: contig_36_76800_75406

27. dGTP:pyruvate 2-O-phosphotransferase, EC 2.7.1.40
   H+ + Phosphoenolpyruvate + dGDP → Pyruvate + dGTP  (cytosol)
   Genes: contig_36_76800_75406

28. NTP:pyruvate O2-phosphotransferase, EC 2.7.1.40
   H+ + Phosphoenolpyruvate + NDP → Pyruvate + NTP  (cytosol)
   Genes: contig_36_76800_75406

29. ATP:D-fructose-6-phosphate 1-phosphotransferase, EC 2.7.1.11
   ATP + D-fructose-6-phosphate → H+ + ADP + D-fructose-1,6-bisphosphate  (cytosol)
   Genes: contig_36_77824_76868

30. diphosphate:D-fructose-6-phosphate 1-phosphotransferase, EC 2.7.1.90
   PPi + D-fructose-6-phosphate → Phosphate + H+ + D-fructose-1,6-bisphosphate  (cytosol)
   Genes: contig_11_115521_114349

31. 2-Phospho-D-glycerate 2,3-phosphomutase, EC 5.4.2.12
   2-Phospho-D-glycerate ⇌ 3-Phosphoglycerate  (cytosol)
   Genes: contig_4_122465_121722 or contig_43_267644_266067

32. ATP:Sedoheptulose 7-phosphate 1-phosphotransferase, EC 2.7.1.11
   ATP + Sedoheptulose7-phosphate → H+ + ADP + Sedoheptulose 1,7-bisphosphate  (cytosol)
   Genes: contig_36_77824_76868

33. ATP:D-tagatose-6-phosphate 1-phosphotransferase, EC 2.7.1.11
   ATP + D-Tagatose 6-phosphate → H+ + ADP + D-Tagatose 1,6-biphosphate  (cytosol)
   Genes: contig_36_77824_76868 or contig_53_42701_41799

34. 3-Phospho-D-erythronate hydro-lyase, EC 4.2.1.11
   3-Phospho-D-erythronate ⇌ H2O + Phosphoenol-4-deoxy-3-tetrulosonate  (cytosol)
   Genes: contig_53_288863_287571

35. diphosphate:beta-D-fructose-6-phosphate 1-phosphotransferase, EC 2.7.1.90
   PPi + 6-O-phosphonato-beta-D-fructofuranose → Phosphate + H+ + 1,6-di-O-phosphonato-beta-D-fructofuranose  (cytosol)
   Genes: contig_11_115521_114349

36. ATP:D-fructose-6-phosphate 1-phosphotransferase, EC 2.7.1.11
   ATP + 6-O-phosphonato-beta-D-fructofuranose → H+ + ADP + 1,6-di-O-phosphonato-beta-D-fructofuranose  (cytosol)
   Genes: contig_36_77824_76868

Genes: contig_36_76800_75406, contig_53_288863_287571, contig_36_77824_76868, contig_11_115521_114349, contig_20_12102_11371, contig_53_297218_296208, contig_19_170233_169370, contig_5_70336_69455, contig_20_13302_12133, contig_4_122465_121722, contig_43_267644_266067, contig_53_42701_41799